Cardiolipin synthase (CRLS1, UniProt Q9UJA2) (part 56 of 108)

Organism: Homo sapiens

Reactions catalysed:
PG(i-12:0/a-25:0) + CDP-DG(i-17:0/a-13:0) => CL(i-12:0/a-25:0/i-17:0/a-13:0) + Cytidine monophosphate
PG(i-12:0/a-25:0) + CDP-DG(i-17:0/a-15:0) => CL(i-12:0/a-25:0/i-17:0/a-15:0) + Cytidine monophosphate
PG(i-12:0/a-25:0) + CDP-DG(i-17:0/a-17:0) => CL(i-12:0/a-25:0/i-17:0/a-17:0) + Cytidine monophosphate
PG(i-12:0/a-25:0) + CDP-DG(i-17:0/a-21:0) => CL(i-12:0/a-25:0/i-17:0/a-21:0) + Cytidine monophosphate
PG(i-12:0/a-25:0) + CDP-DG(i-17:0/a-25:0) => CL(i-12:0/a-25:0/i-17:0/a-25:0) + Cytidine monophosphate
PG(i-12:0/a-25:0) + CDP-DG(i-17:0/i-12:0) => CL(i-12:0/a-25:0/i-17:0/i-12:0) + Cytidine monophosphate
PG(i-12:0/a-25:0) + CDP-DG(i-17:0/i-13:0) => CL(i-12:0/a-25:0/i-17:0/i-13:0) + Cytidine monophosphate
PG(i-12:0/a-25:0) + CDP-DG(i-17:0/i-14:0) => CL(i-12:0/a-25:0/i-17:0/i-14:0) + Cytidine monophosphate
PG(i-12:0/a-25:0) + CDP-DG(i-17:0/i-15:0) => CL(i-12:0/a-25:0/i-17:0/i-15:0) + Cytidine monophosphate
PG(i-12:0/a-25:0) + CDP-DG(i-17:0/i-16:0) => CL(i-12:0/a-25:0/i-17:0/i-16:0) + Cytidine monophosphate
PG(i-12:0/a-25:0) + CDP-DG(i-17:0/i-17:0) => CL(i-12:0/a-25:0/i-17:0/i-17:0) + Cytidine monophosphate
PG(i-12:0/a-25:0) + CDP-DG(i-17:0/i-18:0) => CL(i-12:0/a-25:0/i-17:0/i-18:0) + Cytidine monophosphate
PG(i-12:0/a-25:0) + CDP-DG(i-17:0/i-19:0) => CL(i-12:0/a-25:0/i-17:0/i-19:0) + Cytidine monophosphate
PG(i-12:0/a-25:0) + CDP-DG(i-17:0/i-20:0) => CL(i-12:0/a-25:0/i-17:0/i-20:0) + Cytidine monophosphate
PG(i-12:0/a-25:0) + CDP-DG(i-17:0/i-21:0) => CL(i-12:0/a-25:0/i-17:0/i-21:0) + Cytidine monophosphate
PG(i-12:0/a-25:0) + CDP-DG(i-17:0/i-22:0) => CL(i-12:0/a-25:0/i-17:0/i-22:0) + Cytidine monophosphate
PG(i-12:0/a-25:0) + CDP-DG(i-17:0/i-24:0) => CL(i-12:0/a-25:0/i-17:0/i-24:0) + Cytidine monophosphate
PG(i-12:0/a-25:0) + CDP-DG(i-18:0/18:2(9Z,11Z)) => CL(i-12:0/a-25:0/i-18:0/18:2(9Z,11Z)) + Cytidine monophosphate
PG(i-12:0/a-25:0) + CDP-DG(i-18:0/a-13:0) => CL(i-12:0/a-25:0/i-18:0/a-13:0) + Cytidine monophosphate
PG(i-12:0/a-25:0) + CDP-DG(i-18:0/a-15:0) => CL(i-12:0/a-25:0/i-18:0/a-15:0) + Cytidine monophosphate
PG(i-12:0/a-25:0) + CDP-DG(i-18:0/a-17:0) => CL(i-12:0/a-25:0/i-18:0/a-17:0) + Cytidine monophosphate
PG(i-12:0/a-25:0) + CDP-DG(i-18:0/a-21:0) => CL(i-12:0/a-25:0/i-18:0/a-21:0) + Cytidine monophosphate
PG(i-12:0/a-25:0) + CDP-DG(i-18:0/a-25:0) => CL(i-12:0/a-25:0/i-18:0/a-25:0) + Cytidine monophosphate
PG(i-12:0/a-25:0) + CDP-DG(i-18:0/i-12:0) => CL(i-12:0/a-25:0/i-18:0/i-12:0) + Cytidine monophosphate
PG(i-12:0/a-25:0) + CDP-DG(i-18:0/i-13:0) => CL(i-12:0/a-25:0/i-18:0/i-13:0) + Cytidine monophosphate
PG(i-12:0/a-25:0) + CDP-DG(i-18:0/i-14:0) => CL(i-12:0/a-25:0/i-18:0/i-14:0) + Cytidine monophosphate
PG(i-12:0/a-25:0) + CDP-DG(i-18:0/i-15:0) => CL(i-12:0/a-25:0/i-18:0/i-15:0) + Cytidine monophosphate
PG(i-12:0/a-25:0) + CDP-DG(i-18:0/i-16:0) => CL(i-12:0/a-25:0/i-18:0/i-16:0) + Cytidine monophosphate
PG(i-12:0/a-25:0) + CDP-DG(i-18:0/i-17:0) => CL(i-12:0/a-25:0/i-18:0/i-17:0) + Cytidine monophosphate
PG(i-12:0/a-25:0) + CDP-DG(i-18:0/i-18:0) => CL(i-12:0/a-25:0/i-18:0/i-18:0) + Cytidine monophosphate
PG(i-12:0/a-25:0) + CDP-DG(i-18:0/i-19:0) => CL(i-12:0/a-25:0/i-18:0/i-19:0) + Cytidine monophosphate
PG(i-12:0/a-25:0) + CDP-DG(i-18:0/i-20:0) => CL(i-12:0/a-25:0/i-18:0/i-20:0) + Cytidine monophosphate
PG(i-12:0/a-25:0) + CDP-DG(i-18:0/i-21:0) => CL(i-12:0/a-25:0/i-18:0/i-21:0) + Cytidine monophosphate
PG(i-12:0/a-25:0) + CDP-DG(i-18:0/i-22:0) => CL(i-12:0/a-25:0/i-18:0/i-22:0) + Cytidine monophosphate
PG(i-12:0/a-25:0) + CDP-DG(i-18:0/i-24:0) => CL(i-12:0/a-25:0/i-18:0/i-24:0) + Cytidine monophosphate
PG(i-12:0/a-25:0) + CDP-DG(i-19:0/18:2(9Z,11Z)) => CL(i-12:0/a-25:0/i-19:0/18:2(9Z,11Z)) + Cytidine monophosphate
PG(i-12:0/a-25:0) + CDP-DG(i-19:0/a-13:0) => CL(i-12:0/a-25:0/i-19:0/a-13:0) + Cytidine monophosphate
PG(i-12:0/a-25:0) + CDP-DG(i-19:0/a-17:0) => CL(i-12:0/a-25:0/i-19:0/a-17:0) + Cytidine monophosphate
PG(i-12:0/a-25:0) + CDP-DG(i-19:0/a-21:0) => CL(i-12:0/a-25:0/i-19:0/a-21:0) + Cytidine monophosphate
PG(i-12:0/a-25:0) + CDP-DG(i-19:0/a-25:0) => CL(i-12:0/a-25:0/i-19:0/a-25:0) + Cytidine monophosphate
PG(i-12:0/a-25:0) + CDP-DG(i-19:0/i-12:0) => CL(i-12:0/a-25:0/i-19:0/i-12:0) + Cytidine monophosphate
PG(i-12:0/a-25:0) + CDP-DG(i-19:0/i-13:0) => CL(i-12:0/a-25:0/i-19:0/i-13:0) + Cytidine monophosphate
PG(i-12:0/a-25:0) + CDP-DG(i-19:0/i-14:0) => CL(i-12:0/a-25:0/i-19:0/i-14:0) + Cytidine monophosphate
PG(i-12:0/a-25:0) + CDP-DG(i-19:0/i-15:0) => CL(i-12:0/a-25:0/i-19:0/i-15:0) + Cytidine monophosphate
PG(i-12:0/a-25:0) + CDP-DG(i-19:0/i-16:0) => CL(i-12:0/a-25:0/i-19:0/i-16:0) + Cytidine monophosphate
PG(i-12:0/a-25:0) + CDP-DG(i-19:0/i-17:0) => CL(i-12:0/a-25:0/i-19:0/i-17:0) + Cytidine monophosphate
PG(i-12:0/a-25:0) + CDP-DG(i-19:0/i-18:0) => CL(i-12:0/a-25:0/i-19:0/i-18:0) + Cytidine monophosphate
PG(i-12:0/a-25:0) + CDP-DG(i-19:0/i-19:0) => CL(i-12:0/a-25:0/i-19:0/i-19:0) + Cytidine monophosphate
PG(i-12:0/a-25:0) + CDP-DG(i-19:0/i-20:0) => CL(i-12:0/a-25:0/i-19:0/i-20:0) + Cytidine monophosphate
PG(i-12:0/a-25:0) + CDP-DG(i-19:0/i-21:0) => CL(i-12:0/a-25:0/i-19:0/i-21:0) + Cytidine monophosphate
PG(i-12:0/a-25:0) + CDP-DG(i-19:0/i-22:0) => CL(i-12:0/a-25:0/i-19:0/i-22:0) + Cytidine monophosphate
PG(i-12:0/a-25:0) + CDP-DG(i-19:0/i-24:0) => CL(i-12:0/a-25:0/i-19:0/i-24:0) + Cytidine monophosphate
PG(i-12:0/a-25:0) + CDP-DG(i-20:0/18:2(9Z,11Z)) => CL(i-12:0/a-25:0/i-20:0/18:2(9Z,11Z)) + Cytidine monophosphate
PG(i-12:0/a-25:0) + CDP-DG(i-20:0/a-13:0) => CL(i-12:0/a-25:0/i-20:0/a-13:0) + Cytidine monophosphate
PG(i-12:0/a-25:0) + CDP-DG(i-20:0/a-15:0) => CL(i-12:0/a-25:0/i-20:0/a-15:0) + Cytidine monophosphate
PG(i-12:0/a-25:0) + CDP-DG(i-20:0/a-17:0) => CL(i-12:0/a-25:0/i-20:0/a-17:0) + Cytidine monophosphate
PG(i-12:0/a-25:0) + CDP-DG(i-20:0/a-21:0) => CL(i-12:0/a-25:0/i-20:0/a-21:0) + Cytidine monophosphate
PG(i-12:0/a-25:0) + CDP-DG(i-20:0/a-25:0) => CL(i-12:0/a-25:0/i-20:0/a-25:0) + Cytidine monophosphate
PG(i-12:0/a-25:0) + CDP-DG(i-20:0/i-12:0) => CL(i-12:0/a-25:0/i-20:0/i-12:0) + Cytidine monophosphate
PG(i-12:0/a-25:0) + CDP-DG(i-20:0/i-13:0) => CL(i-12:0/a-25:0/i-20:0/i-13:0) + Cytidine monophosphate
PG(i-12:0/a-25:0) + CDP-DG(i-20:0/i-14:0) => CL(i-12:0/a-25:0/i-20:0/i-14:0) + Cytidine monophosphate
PG(i-12:0/a-25:0) + CDP-DG(i-20:0/i-15:0) => CL(i-12:0/a-25:0/i-20:0/i-15:0) + Cytidine monophosphate
PG(i-12:0/a-25:0) + CDP-DG(i-20:0/i-16:0) => CL(i-12:0/a-25:0/i-20:0/i-16:0) + Cytidine monophosphate
PG(i-12:0/a-25:0) + CDP-DG(i-20:0/i-17:0) => CL(i-12:0/a-25:0/i-20:0/i-17:0) + Cytidine monophosphate
PG(i-12:0/a-25:0) + CDP-DG(i-20:0/i-18:0) => CL(i-12:0/a-25:0/i-20:0/i-18:0) + Cytidine monophosphate
PG(i-12:0/a-25:0) + CDP-DG(i-20:0/i-19:0) => CL(i-12:0/a-25:0/i-20:0/i-19:0) + Cytidine monophosphate
PG(i-12:0/a-25:0) + CDP-DG(i-20:0/i-20:0) => CL(i-12:0/a-25:0/i-20:0/i-20:0) + Cytidine monophosphate
PG(i-12:0/a-25:0) + CDP-DG(i-20:0/i-21:0) => CL(i-12:0/a-25:0/i-20:0/i-21:0) + Cytidine monophosphate
PG(i-12:0/a-25:0) + CDP-DG(i-20:0/i-22:0) => CL(i-12:0/a-25:0/i-20:0/i-22:0) + Cytidine monophosphate
PG(i-12:0/a-25:0) + CDP-DG(i-20:0/i-24:0) => CL(i-12:0/a-25:0/i-20:0/i-24:0) + Cytidine monophosphate
PG(i-12:0/a-25:0) + CDP-DG(i-21:0/18:2(9Z,11Z)) => CL(i-12:0/a-25:0/i-21:0/18:2(9Z,11Z)) + Cytidine monophosphate
PG(i-12:0/a-25:0) + CDP-DG(i-21:0/a-13:0) => CL(i-12:0/a-25:0/i-21:0/a-13:0) + Cytidine monophosphate
PG(i-12:0/a-25:0) + CDP-DG(i-21:0/a-15:0) => CL(i-12:0/a-25:0/i-21:0/a-15:0) + Cytidine monophosphate
PG(i-12:0/a-25:0) + CDP-DG(i-21:0/a-17:0) => CL(i-12:0/a-25:0/i-21:0/a-17:0) + Cytidine monophosphate
PG(i-12:0/a-25:0) + CDP-DG(i-21:0/a-21:0) => CL(i-12:0/a-25:0/i-21:0/a-21:0) + Cytidine monophosphate
PG(i-12:0/a-25:0) + CDP-DG(i-21:0/a-25:0) => CL(i-12:0/a-25:0/i-21:0/a-25:0) + Cytidine monophosphate
PG(i-12:0/a-25:0) + CDP-DG(i-21:0/i-12:0) => CL(i-12:0/a-25:0/i-21:0/i-12:0) + Cytidine monophosphate
PG(i-12:0/a-25:0) + CDP-DG(i-21:0/i-13:0) => CL(i-12:0/a-25:0/i-21:0/i-13:0) + Cytidine monophosphate
PG(i-12:0/a-25:0) + CDP-DG(i-21:0/i-14:0) => CL(i-12:0/a-25:0/i-21:0/i-14:0) + Cytidine monophosphate
PG(i-12:0/a-25:0) + CDP-DG(i-21:0/i-15:0) => CL(i-12:0/a-25:0/i-21:0/i-15:0) + Cytidine monophosphate
PG(i-12:0/a-25:0) + CDP-DG(i-21:0/i-16:0) => CL(i-12:0/a-25:0/i-21:0/i-16:0) + Cytidine monophosphate
PG(i-12:0/a-25:0) + CDP-DG(i-21:0/i-17:0) => CL(i-12:0/a-25:0/i-21:0/i-17:0) + Cytidine monophosphate
PG(i-12:0/a-25:0) + CDP-DG(i-21:0/i-18:0) => CL(i-12:0/a-25:0/i-21:0/i-18:0) + Cytidine monophosphate
PG(i-12:0/a-25:0) + CDP-DG(i-21:0/i-19:0) => CL(i-12:0/a-25:0/i-21:0/i-19:0) + Cytidine monophosphate
PG(i-12:0/a-25:0) + CDP-DG(i-21:0/i-20:0) => CL(i-12:0/a-25:0/i-21:0/i-20:0) + Cytidine monophosphate
PG(i-12:0/a-25:0) + CDP-DG(i-21:0/i-21:0) => CL(i-12:0/a-25:0/i-21:0/i-21:0) + Cytidine monophosphate
PG(i-12:0/a-25:0) + CDP-DG(i-21:0/i-22:0) => CL(i-12:0/a-25:0/i-21:0/i-22:0) + Cytidine monophosphate
PG(i-12:0/a-25:0) + CDP-DG(i-21:0/i-24:0) => CL(i-12:0/a-25:0/i-21:0/i-24:0) + Cytidine monophosphate
PG(i-12:0/a-25:0) + CDP-DG(i-22:0/18:2(9Z,11Z)) => CL(i-12:0/a-25:0/i-22:0/18:2(9Z,11Z)) + Cytidine monophosphate
PG(i-12:0/a-25:0) + CDP-DG(i-22:0/a-13:0) => CL(i-12:0/a-25:0/i-22:0/a-13:0) + Cytidine monophosphate
PG(i-12:0/a-25:0) + CDP-DG(i-22:0/a-15:0) => CL(i-12:0/a-25:0/i-22:0/a-15:0) + Cytidine monophosphate
PG(i-12:0/a-25:0) + CDP-DG(i-22:0/a-17:0) => CL(i-12:0/a-25:0/i-22:0/a-17:0) + Cytidine monophosphate
PG(i-12:0/a-25:0) + CDP-DG(i-22:0/a-21:0) => CL(i-12:0/a-25:0/i-22:0/a-21:0) + Cytidine monophosphate
PG(i-12:0/a-25:0) + CDP-DG(i-22:0/a-25:0) => CL(i-12:0/a-25:0/i-22:0/a-25:0) + Cytidine monophosphate
PG(i-12:0/a-25:0) + CDP-DG(i-22:0/i-12:0) => CL(i-12:0/a-25:0/i-22:0/i-12:0) + Cytidine monophosphate
PG(i-12:0/a-25:0) + CDP-DG(i-22:0/i-13:0) => CL(i-12:0/a-25:0/i-22:0/i-13:0) + Cytidine monophosphate
PG(i-12:0/a-25:0) + CDP-DG(i-22:0/i-14:0) => CL(i-12:0/a-25:0/i-22:0/i-14:0) + Cytidine monophosphate
PG(i-12:0/a-25:0) + CDP-DG(i-22:0/i-15:0) => CL(i-12:0/a-25:0/i-22:0/i-15:0) + Cytidine monophosphate
PG(i-12:0/a-25:0) + CDP-DG(i-22:0/i-16:0) => CL(i-12:0/a-25:0/i-22:0/i-16:0) + Cytidine monophosphate
PG(i-12:0/a-25:0) + CDP-DG(i-22:0/i-17:0) => CL(i-12:0/a-25:0/i-22:0/i-17:0) + Cytidine monophosphate
PG(i-12:0/a-25:0) + CDP-DG(i-22:0/i-18:0) => CL(i-12:0/a-25:0/i-22:0/i-18:0) + Cytidine monophosphate
PG(i-12:0/a-25:0) + CDP-DG(i-22:0/i-19:0) => CL(i-12:0/a-25:0/i-22:0/i-19:0) + Cytidine monophosphate
PG(i-12:0/a-25:0) + CDP-DG(i-22:0/i-20:0) => CL(i-12:0/a-25:0/i-22:0/i-20:0) + Cytidine monophosphate
PG(i-12:0/a-25:0) + CDP-DG(i-22:0/i-21:0) => CL(i-12:0/a-25:0/i-22:0/i-21:0) + Cytidine monophosphate
PG(i-12:0/a-25:0) + CDP-DG(i-22:0/i-22:0) => CL(i-12:0/a-25:0/i-22:0/i-22:0) + Cytidine monophosphate
PG(i-12:0/a-25:0) + CDP-DG(i-22:0/i-24:0) => CL(i-12:0/a-25:0/i-22:0/i-24:0) + Cytidine monophosphate
PG(i-12:0/a-25:0) + CDP-DG(i-24:0/18:2(9Z,11Z)) => CL(i-12:0/a-25:0/i-24:0/18:2(9Z,11Z)) + Cytidine monophosphate
PG(i-12:0/a-25:0) + CDP-DG(i-24:0/a-13:0) => CL(i-12:0/a-25:0/i-24:0/a-13:0) + Cytidine monophosphate
PG(i-12:0/a-25:0) + CDP-DG(i-24:0/a-15:0) => CL(i-12:0/a-25:0/i-24:0/a-15:0) + Cytidine monophosphate
PG(i-12:0/a-25:0) + CDP-DG(i-24:0/a-17:0) => CL(i-12:0/a-25:0/i-24:0/a-17:0) + Cytidine monophosphate
PG(i-12:0/a-25:0) + CDP-DG(i-24:0/a-21:0) => CL(i-12:0/a-25:0/i-24:0/a-21:0) + Cytidine monophosphate
PG(i-12:0/a-25:0) + CDP-DG(i-24:0/a-25:0) => CL(i-12:0/a-25:0/i-24:0/a-25:0) + Cytidine monophosphate
PG(i-12:0/a-25:0) + CDP-DG(i-24:0/i-12:0) => CL(i-12:0/a-25:0/i-24:0/i-12:0) + Cytidine monophosphate
PG(i-12:0/a-25:0) + CDP-DG(i-24:0/i-13:0) => CL(i-12:0/a-25:0/i-24:0/i-13:0) + Cytidine monophosphate
PG(i-12:0/a-25:0) + CDP-DG(i-24:0/i-14:0) => CL(i-12:0/a-25:0/i-24:0/i-14:0) + Cytidine monophosphate
PG(i-12:0/a-25:0) + CDP-DG(i-24:0/i-15:0) => CL(i-12:0/a-25:0/i-24:0/i-15:0) + Cytidine monophosphate
PG(i-12:0/a-25:0) + CDP-DG(i-24:0/i-16:0) => CL(i-12:0/a-25:0/i-24:0/i-16:0) + Cytidine monophosphate
PG(i-12:0/a-25:0) + CDP-DG(i-24:0/i-17:0) => CL(i-12:0/a-25:0/i-24:0/i-17:0) + Cytidine monophosphate
PG(i-12:0/a-25:0) + CDP-DG(i-24:0/i-18:0) => CL(i-12:0/a-25:0/i-24:0/i-18:0) + Cytidine monophosphate
PG(i-12:0/a-25:0) + CDP-DG(i-24:0/i-19:0) => CL(i-12:0/a-25:0/i-24:0/i-19:0) + Cytidine monophosphate
PG(i-12:0/a-25:0) + CDP-DG(i-24:0/i-20:0) => CL(i-12:0/a-25:0/i-24:0/i-20:0) + Cytidine monophosphate
PG(i-12:0/a-25:0) + CDP-DG(i-24:0/i-21:0) => CL(i-12:0/a-25:0/i-24:0/i-21:0) + Cytidine monophosphate
PG(i-12:0/a-25:0) + CDP-DG(i-24:0/i-22:0) => CL(i-12:0/a-25:0/i-24:0/i-22:0) + Cytidine monophosphate
PG(i-12:0/a-25:0) + CDP-DG(i-24:0/i-24:0) => CL(i-12:0/a-25:0/i-24:0/i-24:0) + Cytidine monophosphate
PG(i-12:0/i-12:0) + CDP-DG(18:2(9Z,11Z)/18:2(9Z,11Z)) => CL(i-12:0/i-12:0/18:2(9Z,11Z)/18:2(9Z,11Z)) + Cytidine monophosphate
PG(i-12:0/i-12:0) + CDP-DG(18:2(9Z,11Z)/a-13:0) => CL(i-12:0/i-12:0/18:2(9Z,11Z)/a-13:0) + Cytidine monophosphate
PG(i-12:0/i-12:0) + CDP-DG(18:2(9Z,11Z)/a-15:0) => CL(i-12:0/i-12:0/18:2(9Z,11Z)/a-15:0) + Cytidine monophosphate
PG(i-12:0/i-12:0) + CDP-DG(18:2(9Z,11Z)/a-17:0) => CL(i-12:0/i-12:0/18:2(9Z,11Z)/a-17:0) + Cytidine monophosphate
PG(i-12:0/i-12:0) + CDP-DG(18:2(9Z,11Z)/a-21:0) => CL(i-12:0/i-12:0/18:2(9Z,11Z)/a-21:0) + Cytidine monophosphate
PG(i-12:0/i-12:0) + CDP-DG(18:2(9Z,11Z)/a-25:0) => CL(i-12:0/i-12:0/18:2(9Z,11Z)/a-25:0) + Cytidine monophosphate
PG(i-12:0/i-12:0) + CDP-DG(18:2(9Z,11Z)/i-12:0) => CL(i-12:0/i-12:0/18:2(9Z,11Z)/i-12:0) + Cytidine monophosphate
PG(i-12:0/i-12:0) + CDP-DG(18:2(9Z,11Z)/i-13:0) => CL(i-12:0/i-12:0/18:2(9Z,11Z)/i-13:0) + Cytidine monophosphate
PG(i-12:0/i-12:0) + CDP-DG(18:2(9Z,11Z)/i-14:0) => CL(i-12:0/i-12:0/18:2(9Z,11Z)/i-14:0) + Cytidine monophosphate
PG(i-12:0/i-12:0) + CDP-DG(18:2(9Z,11Z)/i-15:0) => CL(i-12:0/i-12:0/18:2(9Z,11Z)/i-15:0) + Cytidine monophosphate
PG(i-12:0/i-12:0) + CDP-DG(18:2(9Z,11Z)/i-16:0) => CL(i-12:0/i-12:0/18:2(9Z,11Z)/i-16:0) + Cytidine monophosphate
PG(i-12:0/i-12:0) + CDP-DG(18:2(9Z,11Z)/i-17:0) => CL(i-12:0/i-12:0/18:2(9Z,11Z)/i-17:0) + Cytidine monophosphate
PG(i-12:0/i-12:0) + CDP-DG(18:2(9Z,11Z)/i-18:0) => CL(i-12:0/i-12:0/18:2(9Z,11Z)/i-18:0) + Cytidine monophosphate
PG(i-12:0/i-12:0) + CDP-DG(18:2(9Z,11Z)/i-19:0) => CL(i-12:0/i-12:0/18:2(9Z,11Z)/i-19:0) + Cytidine monophosphate
PG(i-12:0/i-12:0) + CDP-DG(18:2(9Z,11Z)/i-20:0) => CL(i-12:0/i-12:0/18:2(9Z,11Z)/i-20:0) + Cytidine monophosphate
PG(i-12:0/i-12:0) + CDP-DG(18:2(9Z,11Z)/i-21:0) => CL(i-12:0/i-12:0/18:2(9Z,11Z)/i-21:0) + Cytidine monophosphate
PG(i-12:0/i-12:0) + CDP-DG(18:2(9Z,11Z)/i-22:0) => CL(i-12:0/i-12:0/18:2(9Z,11Z)/i-22:0) + Cytidine monophosphate
PG(i-12:0/i-12:0) + CDP-DG(18:2(9Z,11Z)/i-24:0) => CL(i-12:0/i-12:0/18:2(9Z,11Z)/i-24:0) + Cytidine monophosphate
PG(i-12:0/i-12:0) + CDP-DG(a-13:0/18:2(9Z,11Z)) => CL(i-12:0/i-12:0/a-13:0/18:2(9Z,11Z)) + Cytidine monophosphate
PG(i-12:0/i-12:0) + CDP-DG(a-13:0/a-13:0) => CL(i-12:0/i-12:0/a-13:0/a-13:0) + Cytidine monophosphate
PG(i-12:0/i-12:0) + CDP-DG(a-13:0/a-15:0) => CL(i-12:0/i-12:0/a-13:0/a-15:0) + Cytidine monophosphate
PG(i-12:0/i-12:0) + CDP-DG(a-13:0/a-17:0) => CL(i-12:0/i-12:0/a-13:0/a-17:0) + Cytidine monophosphate
PG(i-12:0/i-12:0) + CDP-DG(a-13:0/a-21:0) => CL(i-12:0/i-12:0/a-13:0/a-21:0) + Cytidine monophosphate
PG(i-12:0/i-12:0) + CDP-DG(a-13:0/a-25:0) => CL(i-12:0/i-12:0/a-13:0/a-25:0) + Cytidine monophosphate
PG(i-12:0/i-12:0) + CDP-DG(a-13:0/i-12:0) => CL(i-12:0/i-12:0/a-13:0/i-12:0) + Cytidine monophosphate
PG(i-12:0/i-12:0) + CDP-DG(a-13:0/i-13:0) => CL(i-12:0/i-12:0/a-13:0/i-13:0) + Cytidine monophosphate
PG(i-12:0/i-12:0) + CDP-DG(a-13:0/i-14:0) => CL(i-12:0/i-12:0/a-13:0/i-14:0) + Cytidine monophosphate
PG(i-12:0/i-12:0) + CDP-DG(a-13:0/i-15:0) => CL(i-12:0/i-12:0/a-13:0/i-15:0) + Cytidine monophosphate
PG(i-12:0/i-12:0) + CDP-DG(a-13:0/i-16:0) => CL(i-12:0/i-12:0/a-13:0/i-16:0) + Cytidine monophosphate
PG(i-12:0/i-12:0) + CDP-DG(a-13:0/i-17:0) => CL(i-12:0/i-12:0/a-13:0/i-17:0) + Cytidine monophosphate
PG(i-12:0/i-12:0) + CDP-DG(a-13:0/i-18:0) => CL(i-12:0/i-12:0/a-13:0/i-18:0) + Cytidine monophosphate
PG(i-12:0/i-12:0) + CDP-DG(a-13:0/i-19:0) => CL(i-12:0/i-12:0/a-13:0/i-19:0) + Cytidine monophosphate
PG(i-12:0/i-12:0) + CDP-DG(a-13:0/i-20:0) => CL(i-12:0/i-12:0/a-13:0/i-20:0) + Cytidine monophosphate
PG(i-12:0/i-12:0) + CDP-DG(a-13:0/i-21:0) => CL(i-12:0/i-12:0/a-13:0/i-21:0) + Cytidine monophosphate
PG(i-12:0/i-12:0) + CDP-DG(a-13:0/i-22:0) => CL(i-12:0/i-12:0/a-13:0/i-22:0) + Cytidine monophosphate
PG(i-12:0/i-12:0) + CDP-DG(a-13:0/i-24:0) => CL(i-12:0/i-12:0/a-13:0/i-24:0) + Cytidine monophosphate
PG(i-12:0/i-12:0) + CDP-DG(a-15:0/18:2(9Z,11Z)) => CL(i-12:0/i-12:0/a-15:0/18:2(9Z,11Z)) + Cytidine monophosphate
PG(i-12:0/i-12:0) + CDP-DG(a-15:0/a-13:0) => CL(i-12:0/i-12:0/a-15:0/a-13:0) + Cytidine monophosphate
PG(i-12:0/i-12:0) + CDP-DG(a-15:0/a-15:0) => CL(i-12:0/i-12:0/a-15:0/a-15:0) + Cytidine monophosphate
PG(i-12:0/i-12:0) + CDP-DG(a-15:0/a-17:0) => CL(i-12:0/i-12:0/a-15:0/a-17:0) + Cytidine monophosphate
PG(i-12:0/i-12:0) + CDP-DG(a-15:0/a-21:0) => CL(i-12:0/i-12:0/a-15:0/a-21:0) + Cytidine monophosphate
PG(i-12:0/i-12:0) + CDP-DG(a-15:0/a-25:0) => CL(i-12:0/i-12:0/a-15:0/a-25:0) + Cytidine monophosphate
PG(i-12:0/i-12:0) + CDP-DG(a-15:0/i-12:0) => CL(i-12:0/i-12:0/a-15:0/i-12:0) + Cytidine monophosphate
PG(i-12:0/i-12:0) + CDP-DG(a-15:0/i-13:0) => CL(i-12:0/i-12:0/a-15:0/i-13:0) + Cytidine monophosphate
PG(i-12:0/i-12:0) + CDP-DG(a-15:0/i-14:0) => CL(i-12:0/i-12:0/a-15:0/i-14:0) + Cytidine monophosphate
PG(i-12:0/i-12:0) + CDP-DG(a-15:0/i-15:0) => CL(i-12:0/i-12:0/a-15:0/i-15:0) + Cytidine monophosphate
PG(i-12:0/i-12:0) + CDP-DG(a-15:0/i-16:0) => CL(i-12:0/i-12:0/a-15:0/i-16:0) + Cytidine monophosphate
PG(i-12:0/i-12:0) + CDP-DG(a-15:0/i-17:0) => CL(i-12:0/i-12:0/a-15:0/i-17:0) + Cytidine monophosphate
PG(i-12:0/i-12:0) + CDP-DG(a-15:0/i-18:0) => CL(i-12:0/i-12:0/a-15:0/i-18:0) + Cytidine monophosphate
PG(i-12:0/i-12:0) + CDP-DG(a-15:0/i-19:0) => CL(i-12:0/i-12:0/a-15:0/i-19:0) + Cytidine monophosphate
PG(i-12:0/i-12:0) + CDP-DG(a-15:0/i-20:0) => CL(i-12:0/i-12:0/a-15:0/i-20:0) + Cytidine monophosphate
PG(i-12:0/i-12:0) + CDP-DG(a-15:0/i-21:0) => CL(i-12:0/i-12:0/a-15:0/i-21:0) + Cytidine monophosphate
PG(i-12:0/i-12:0) + CDP-DG(a-15:0/i-22:0) => CL(i-12:0/i-12:0/a-15:0/i-22:0) + Cytidine monophosphate
PG(i-12:0/i-12:0) + CDP-DG(a-15:0/i-24:0) => CL(i-12:0/i-12:0/a-15:0/i-24:0) + Cytidine monophosphate
PG(i-12:0/i-12:0) + CDP-DG(a-17:0/18:2(9Z,11Z)) => CL(i-12:0/i-12:0/a-17:0/18:2(9Z,11Z)) + Cytidine monophosphate
PG(i-12:0/i-12:0) + CDP-DG(a-17:0/a-13:0) => CL(i-12:0/i-12:0/a-17:0/a-13:0) + Cytidine monophosphate
PG(i-12:0/i-12:0) + CDP-DG(a-17:0/a-15:0) => CL(i-12:0/i-12:0/a-17:0/a-15:0) + Cytidine monophosphate
PG(i-12:0/i-12:0) + CDP-DG(a-17:0/a-17:0) => CL(i-12:0/i-12:0/a-17:0/a-17:0) + Cytidine monophosphate
PG(i-12:0/i-12:0) + CDP-DG(a-17:0/a-21:0) => CL(i-12:0/i-12:0/a-17:0/a-21:0) + Cytidine monophosphate
PG(i-12:0/i-12:0) + CDP-DG(a-17:0/a-25:0) => CL(i-12:0/i-12:0/a-17:0/a-25:0) + Cytidine monophosphate
PG(i-12:0/i-12:0) + CDP-DG(a-17:0/i-12:0) => CL(i-12:0/i-12:0/a-17:0/i-12:0) + Cytidine monophosphate
PG(i-12:0/i-12:0) + CDP-DG(a-17:0/i-13:0) => CL(i-12:0/i-12:0/a-17:0/i-13:0) + Cytidine monophosphate
PG(i-12:0/i-12:0) + CDP-DG(a-17:0/i-14:0) => CL(i-12:0/i-12:0/a-17:0/i-14:0) + Cytidine monophosphate
PG(i-12:0/i-12:0) + CDP-DG(a-17:0/i-15:0) => CL(i-12:0/i-12:0/a-17:0/i-15:0) + Cytidine monophosphate
PG(i-12:0/i-12:0) + CDP-DG(a-17:0/i-16:0) => CL(i-12:0/i-12:0/a-17:0/i-16:0) + Cytidine monophosphate
PG(i-12:0/i-12:0) + CDP-DG(a-17:0/i-17:0) => CL(i-12:0/i-12:0/a-17:0/i-17:0) + Cytidine monophosphate
PG(i-12:0/i-12:0) + CDP-DG(a-17:0/i-18:0) => CL(i-12:0/i-12:0/a-17:0/i-18:0) + Cytidine monophosphate
PG(i-12:0/i-12:0) + CDP-DG(a-17:0/i-19:0) => CL(i-12:0/i-12:0/a-17:0/i-19:0) + Cytidine monophosphate
PG(i-12:0/i-12:0) + CDP-DG(a-17:0/i-20:0) => CL(i-12:0/i-12:0/a-17:0/i-20:0) + Cytidine monophosphate
PG(i-12:0/i-12:0) + CDP-DG(a-17:0/i-21:0) => CL(i-12:0/i-12:0/a-17:0/i-21:0) + Cytidine monophosphate
PG(i-12:0/i-12:0) + CDP-DG(a-17:0/i-22:0) => CL(i-12:0/i-12:0/a-17:0/i-22:0) + Cytidine monophosphate
PG(i-12:0/i-12:0) + CDP-DG(a-17:0/i-24:0) => CL(i-12:0/i-12:0/a-17:0/i-24:0) + Cytidine monophosphate
PG(i-12:0/i-12:0) + CDP-DG(a-21:0/18:2(9Z,11Z)) => CL(i-12:0/i-12:0/a-21:0/18:2(9Z,11Z)) + Cytidine monophosphate
PG(i-12:0/i-12:0) + CDP-DG(a-21:0/a-13:0) => CL(i-12:0/i-12:0/a-21:0/a-13:0) + Cytidine monophosphate
PG(i-12:0/i-12:0) + CDP-DG(a-21:0/a-15:0) => CL(i-12:0/i-12:0/a-21:0/a-15:0) + Cytidine monophosphate
PG(i-12:0/i-12:0) + CDP-DG(a-21:0/a-17:0) => CL(i-12:0/i-12:0/a-21:0/a-17:0) + Cytidine monophosphate
PG(i-12:0/i-12:0) + CDP-DG(a-21:0/a-21:0) => CL(i-12:0/i-12:0/a-21:0/a-21:0) + Cytidine monophosphate
PG(i-12:0/i-12:0) + CDP-DG(a-21:0/a-25:0) => CL(i-12:0/i-12:0/a-21:0/a-25:0) + Cytidine monophosphate
PG(i-12:0/i-12:0) + CDP-DG(a-21:0/i-12:0) => CL(i-12:0/i-12:0/a-21:0/i-12:0) + Cytidine monophosphate
PG(i-12:0/i-12:0) + CDP-DG(a-21:0/i-13:0) => CL(i-12:0/i-12:0/a-21:0/i-13:0) + Cytidine monophosphate
PG(i-12:0/i-12:0) + CDP-DG(a-21:0/i-14:0) => CL(i-12:0/i-12:0/a-21:0/i-14:0) + Cytidine monophosphate
PG(i-12:0/i-12:0) + CDP-DG(a-21:0/i-15:0) => CL(i-12:0/i-12:0/a-21:0/i-15:0) + Cytidine monophosphate
PG(i-12:0/i-12:0) + CDP-DG(a-21:0/i-16:0) => CL(i-12:0/i-12:0/a-21:0/i-16:0) + Cytidine monophosphate
PG(i-12:0/i-12:0) + CDP-DG(a-21:0/i-17:0) => CL(i-12:0/i-12:0/a-21:0/i-17:0) + Cytidine monophosphate
PG(i-12:0/i-12:0) + CDP-DG(a-21:0/i-18:0) => CL(i-12:0/i-12:0/a-21:0/i-18:0) + Cytidine monophosphate
PG(i-12:0/i-12:0) + CDP-DG(a-21:0/i-19:0) => CL(i-12:0/i-12:0/a-21:0/i-19:0) + Cytidine monophosphate
PG(i-12:0/i-12:0) + CDP-DG(a-21:0/i-20:0) => CL(i-12:0/i-12:0/a-21:0/i-20:0) + Cytidine monophosphate
PG(i-12:0/i-12:0) + CDP-DG(a-21:0/i-21:0) => CL(i-12:0/i-12:0/a-21:0/i-21:0) + Cytidine monophosphate
PG(i-12:0/i-12:0) + CDP-DG(a-21:0/i-22:0) => CL(i-12:0/i-12:0/a-21:0/i-22:0) + Cytidine monophosphate
PG(i-12:0/i-12:0) + CDP-DG(a-21:0/i-24:0) => CL(i-12:0/i-12:0/a-21:0/i-24:0) + Cytidine monophosphate
PG(i-12:0/i-12:0) + CDP-DG(a-25:0/18:2(9Z,11Z)) => CL(i-12:0/i-12:0/a-25:0/18:2(9Z,11Z)) + Cytidine monophosphate
PG(i-12:0/i-12:0) + CDP-DG(a-25:0/a-13:0) => CL(i-12:0/i-12:0/a-25:0/a-13:0) + Cytidine monophosphate
PG(i-12:0/i-12:0) + CDP-DG(a-25:0/a-15:0) => CL(i-12:0/i-12:0/a-25:0/a-15:0) + Cytidine monophosphate
PG(i-12:0/i-12:0) + CDP-DG(a-25:0/a-17:0) => CL(i-12:0/i-12:0/a-25:0/a-17:0) + Cytidine monophosphate
PG(i-12:0/i-12:0) + CDP-DG(a-25:0/a-21:0) => CL(i-12:0/i-12:0/a-25:0/a-21:0) + Cytidine monophosphate
PG(i-12:0/i-12:0) + CDP-DG(a-25:0/a-25:0) => CL(i-12:0/i-12:0/a-25:0/a-25:0) + Cytidine monophosphate
PG(i-12:0/i-12:0) + CDP-DG(a-25:0/i-12:0) => CL(i-12:0/i-12:0/a-25:0/i-12:0) + Cytidine monophosphate
PG(i-12:0/i-12:0) + CDP-DG(a-25:0/i-13:0) => CL(i-12:0/i-12:0/a-25:0/i-13:0) + Cytidine monophosphate
PG(i-12:0/i-12:0) + CDP-DG(a-25:0/i-14:0) => CL(i-12:0/i-12:0/a-25:0/i-14:0) + Cytidine monophosphate
PG(i-12:0/i-12:0) + CDP-DG(a-25:0/i-15:0) => CL(i-12:0/i-12:0/a-25:0/i-15:0) + Cytidine monophosphate
PG(i-12:0/i-12:0) + CDP-DG(a-25:0/i-16:0) => CL(i-12:0/i-12:0/a-25:0/i-16:0) + Cytidine monophosphate
PG(i-12:0/i-12:0) + CDP-DG(a-25:0/i-17:0) => CL(i-12:0/i-12:0/a-25:0/i-17:0) + Cytidine monophosphate
PG(i-12:0/i-12:0) + CDP-DG(a-25:0/i-18:0) => CL(i-12:0/i-12:0/a-25:0/i-18:0) + Cytidine monophosphate
PG(i-12:0/i-12:0) + CDP-DG(a-25:0/i-19:0) => CL(i-12:0/i-12:0/a-25:0/i-19:0) + Cytidine monophosphate
PG(i-12:0/i-12:0) + CDP-DG(a-25:0/i-20:0) => CL(i-12:0/i-12:0/a-25:0/i-20:0) + Cytidine monophosphate
PG(i-12:0/i-12:0) + CDP-DG(a-25:0/i-21:0) => CL(i-12:0/i-12:0/a-25:0/i-21:0) + Cytidine monophosphate
PG(i-12:0/i-12:0) + CDP-DG(a-25:0/i-22:0) => CL(i-12:0/i-12:0/a-25:0/i-22:0) + Cytidine monophosphate
PG(i-12:0/i-12:0) + CDP-DG(a-25:0/i-24:0) => CL(i-12:0/i-12:0/a-25:0/i-24:0) + Cytidine monophosphate
PG(i-12:0/i-12:0) + CDP-DG(i-12:0/18:2(9Z,11Z)) => CL(i-12:0/i-12:0/i-12:0/18:2(9Z,11Z)) + Cytidine monophosphate
PG(i-12:0/i-12:0) + CDP-DG(i-12:0/a-13:0) => CL(i-12:0/i-12:0/i-12:0/a-13:0) + Cytidine monophosphate
PG(i-12:0/i-12:0) + CDP-DG(i-12:0/a-15:0) => CL(i-12:0/i-12:0/i-12:0/a-15:0) + Cytidine monophosphate